KBase model GCF_000215975.1: Folate biosynthesis
Organism: Thermodesulfobacterium geofontis OPF15
13 reactions and 7 genes.
The model file names no subsystems; reactions are grouped by the subsystem or pathway that their identifiers have in BiGG, VMH, KEGG or MetaCyc, so a group may be only a fragment of its pathway.

- L-Glutamine + Chorismate <-> L-Glutamate + ADC in the cytosol. chorismate:L-glutamine aminotransferase (EC 2.6.1.85), encoded by TOPB45_RS01935 or (TOPB45_RS08590 and TOPB45_RS08595). KEGG R01716.
- ATP + L-Glutamate + Dihydropteroate -> ADP + Phosphate + H+ + Dihydrofolate in the cytosol. 7,8-dihydropteroate:L-glutamate ligase (ADP-forming) (EC 6.3.2.12, 6.3.2.17), encoded by TOPB45_RS05490. KEGG R02237.
- ATP + L-Glutamate + Tetrahydrofolate -> ADP + Phosphate + H+ + THF-L-glutamate in the cytosol. Tetrahydrofolate:L-glutamate gamma-ligase (ADP-forming) (EC 6.3.2.17), encoded by TOPB45_RS05490. KEGG R00942.
- ADC -> Pyruvate + H+ + ABEE in the cytosol. 4-amino-4-deoxychorismate pyruvate-lyase (EC 4.1.3.38), encoded by TOPB45_RS08590 and TOPB45_RS08595. KEGG R05553.
- ABEE + 2-Amino-4-hydroxy-6-hydroxymethyl-7-8-dihydropteridinediphosphate -> PPi + H+ + Dihydropteroate in the cytosol. 2-amino-4-hydroxy-6-hydroxymethyl-7,8-dihydropteridine-diphosphate:4-aminobenzoate 2-amino-4-hydroxydihydropteridine-6-methenyltransferase (EC 2.5.1.15), encoded by TOPB45_RS07045. KEGG R03067.
- ABEE + 6-hydroxymethyl dihydropterin <-> H2O + Dihydropteroate in the cytosol. 2-amino-4-hydroxy-6-hydroxymethyl-7,8-dihydropteridine:4-aminobenzoate 2-amino-4-hydroxydihydropteridine-6-methenyltransferase (EC 2.5.1.15), encoded by TOPB45_RS07045. KEGG R03066.
- H2O + GTP -> Formamidopyrimidine nucleoside triphosphate in the cytosol. GTP 8,9-hydrolase (EC 3.5.4.16), encoded by TOPB45_RS02400. KEGG R00428.
- H2O + Formamidopyrimidine nucleoside triphosphate <-> Formate + H+ + 2,5-Diaminopyrimidine nucleoside triphosphate in the cytosol. formamidopyrimidine nucleoside triphosphate amidohydrolase (EC 3.5.4.16), encoded by TOPB45_RS02400. KEGG R05046.
- 2,5-Diaminopyrimidine nucleoside triphosphate <-> 2,5-Diamino-6-(5'-triphosphoryl-3',4'-trihydroxy-2'-oxopentyl)- amino-4-oxopyrimidine in the cytosol. 2,5-Diaminopyrimidine nucleoside triphosphate mutase (EC 3.5.4.16), encoded by TOPB45_RS02400. KEGG R05048.
- 2,5-Diamino-6-(5'-triphosphoryl-3',4'-trihydroxy-2'-oxopentyl)- amino-4-oxopyrimidine -> H2O + 7,8-Dihydroneopterin 3'-triphosphate in the cytosol. 2-Amino-4-hydroxy-6-(erythro-1,2,3-trihydroxypropyl) dihydropteridine triphosphate hydrolase (EC 3.5.4.16), encoded by TOPB45_RS02400. KEGG R04639.
- 3 H2O + 7,8-Dihydroneopterin 3'-triphosphate -> 3 Phosphate + 3 H+ + Dihydroneopterin in the cytosol. 2-Amino-4-hydroxy-6-(erythro-1,2,3-trihydroxypropyl) dihydropteridine triphosphate phosphohydrolase (alkaline optimum) (EC 3.1.3.1), no gene assigned. KEGG R04620.
- Dihydroneopterin -> Glycolaldehyde + 6-hydroxymethyl dihydropterin in the cytosol. 2-amino-4-hydroxy-6-(D-erythro-1,2,3-trihydroxypropyl)-7,8-dihydropteridine glycolaldehyde-lyase (EC 4.1.2.25), no gene assigned. KEGG R03504.
- ATP + 6-hydroxymethyl dihydropterin <-> AMP + H+ + 2-Amino-4-hydroxy-6-hydroxymethyl-7-8-dihydropteridinediphosphate in the cytosol. ATP:2-amino-4-hydroxy-6-hydroxymethyl-7,8-dihydropteridine 6'-pyrophosphotransferase (EC 2.7.6.3), encoded by TOPB45_RS01910. KEGG R03503.